Lipopolysaccharide Biosynthesis / Recycling in an organism or community that the file does not name
Subsystem of universal_model_io (krotlkpt/D_glgC_FBA), a genome-scale metabolic model of an organism or community that the file does not name. It holds 155 reactions.
The model file names no subsystems; reactions are grouped by the subsystem or pathway that their identifiers have in BiGG, VMH, KEGG or MetaCyc, so a group may be only a fragment of its pathway.

1. Enterobacterial common antigen transferase (flippase, cytoplasm to periplasm)
   Undecaprenyl-diphospho N-acetylglucosamine-N-acetylmannosaminuronate-N-acetamido-4,6-dideoxy-D-galactose [cytosol] → Undecaprenyl-diphospho N-acetylglucosamine-N-acetylmannosaminuronate-N-acetamido-4,6-dideoxy-D-galactose [compartment p]

2. Enterobacterial common antigen polymerase (periplasm)
   (enterobacterial common antigen)x2 undecaprenyl-diphosphate + Undecaprenyl-diphospho N-acetylglucosamine-N-acetylmannosaminuronate-N-acetamido-4,6-dideoxy-D-galactose → (enterobacterial common antigen)x3 undecaprenyl-diphosphate + H+ + Undecaprenyl diphosphate  (compartment p)

3. Enterobacterial common antigen polymerase (periplasm)
   (enterobacterial common antigen)x3 undecaprenyl-diphosphate + Undecaprenyl-diphospho N-acetylglucosamine-N-acetylmannosaminuronate-N-acetamido-4,6-dideoxy-D-galactose → (enterobacterial common antigen)x4 undecaprenyl-diphosphate + H+ + Undecaprenyl diphosphate  (compartment p)

4. Enterobacterial common antigen (x4) O-antigen ligase (periplasm)
   Core oligosaccharide lipid A + (enterobacterial common antigen)x4 undecaprenyl-diphosphate → (enterobacterial common antigen)x4 core oligosaccharide lipid A + H+ + Undecaprenyl diphosphate  (compartment p)

5. Enterobacterial common antigen (x4) core oligosaccharide lipid A transport (periplasm to extracellular)
   (enterobacterial common antigen)x4 core oligosaccharide lipid A [compartment p] → (enterobacterial common antigen)x4 core oligosaccharide lipid A [extracellular space]

6. Enterobacterial common antigen (x4) core oligosaccharide lipid A transport via ABC system (periplasm to extracellular)
   ATP C10H12N5O13P3 [cytosol] + (enterobacterial common antigen)x4 core oligosaccharide lipid A [compartment p] + H2O [cytosol] → ADP C10H12N5O10P2 [cytosol] + (enterobacterial common antigen)x4 core oligosaccharide lipid A [extracellular space] + H+ [cytosol] + Phosphate [cytosol]

7. Lipid A core kinase (periplasm)
   Core oligosaccharide lipid A + Undecaprenyl diphosphate → Core oligosaccharide lipid A diphosphate + Undecaprenyl phosphate  (compartment p)

8. Core oligosaccharide lipid A diphosphate transport via ABC system (periplasm to extracellular)
   ATP C10H12N5O13P3 [cytosol] + Core oligosaccharide lipid A diphosphate [compartment p] + H2O [cytosol] → ADP C10H12N5O10P2 [cytosol] + Core oligosaccharide lipid A diphosphate [extracellular space] + H+ [cytosol] + Phosphate [cytosol]

9. Undecaprenyl phosphate transport (cytoplasm to periplasm)
   Undecaprenyl phosphate [compartment p] → Undecaprenyl phosphate [cytosol]

10. Undecaprenyl phosphate-L-Ara4FN transferase
   Undecaprenyl phosphate + Uridine 5''-diphospho-{beta}-4-deoxy-4-formamido-L-arabinose → Undecaprenyl phosphate-4-amino-4-formyl-L-arabinose + UDP C9H11N2O12P2  (cytosol)

11. Undecaprenyl phosphate-L-Ara4FN formylase
   H2O + Undecaprenyl phosphate-4-amino-4-formyl-L-arabinose → Formate + Undecaprenyl phosphate-4-amino-4-deoxy-L-arabinose  (cytosol)

12. Transport (cytoplasm to periplasm)
   Undecaprenyl phosphate-4-amino-4-deoxy-L-arabinose [cytosol] → Undecaprenyl phosphate-4-amino-4-deoxy-L-arabinose [compartment p]

13. 4-amino-4-deoxy-L-arabinotransferase (LPS lipid A modification, periplasmic face of membrane))
   Heptosyl-glucosyl-heptosyl-heptosyl-kdo2-lipidA + Undecaprenyl phosphate-4-amino-4-deoxy-L-arabinose → 4-Amino-4-deoxy-L-arabinose modified core oligosaccharide lipid A (G. metallireducens, variant 1) + Undecaprenyl phosphate  (compartment p)

14. G. metallireducens core lipid A transport via ABC system (periplasm to extracellular)
   ATP C10H12N5O13P3 [cytosol] + 4-Amino-4-deoxy-L-arabinose modified core oligosaccharide lipid A (G. metallireducens, variant 1) [compartment p] + H2O [cytosol] → ADP C10H12N5O10P2 [cytosol] + 4-Amino-4-deoxy-L-arabinose modified core oligosaccharide lipid A (G. metallireducens, variant 1) [extracellular space] + H+ [cytosol] + Phosphate [cytosol]

15. Geobacter metallireducens Lipid A (variant 1) 3-O-deacetylase (n-C14:0) (extracellular membrane)
   4-Amino-4-deoxy-L-arabinose modified core oligosaccharide lipid A (G. metallireducens, variant 1) + H2O → 3-hydroxy tetradecanoate (n-C14:0) + 4-Amino-4-deoxy-L-arabinose modified core oligosaccharide lipid B (G. metallireducens, variant 1) + H+  (extracellular space)

16. 4-amino-4-deoxy-L-arabinotransferase (LPS lipid A modification, periplasmic face of membrane))
   Core oligosaccharide lipid A + Undecaprenyl phosphate-4-amino-4-deoxy-L-arabinose → 4-Amino-4-deoxy-L-arabinose modified core oligosaccharide lipid A + Undecaprenyl phosphate  (compartment p)

17. Arabinose modified core oligosaccharide lipid A transport via ABC system (periplasm to extracellular)
   4-Amino-4-deoxy-L-arabinose modified core oligosaccharide lipid A [compartment p] + ATP C10H12N5O13P3 [cytosol] + H2O [cytosol] → 4-Amino-4-deoxy-L-arabinose modified core oligosaccharide lipid A [extracellular space] + ADP C10H12N5O10P2 [cytosol] + H+ [cytosol] + Phosphate [cytosol]

18. Arabinose modified core oligosaccharide lipid A transport via vector (periplasm to extracellular)
   4-Amino-4-deoxy-L-arabinose modified core oligosaccharide lipid A [compartment p] → 4-Amino-4-deoxy-L-arabinose modified core oligosaccharide lipid A [extracellular space]

19. 4-amino-4-deoxy-L-arabinotransferase (LPS lipid A modification, periplasmic face of membrane))
   Heptosyl-glucosyl-heptosyl-heptosyl-kdo2-lipidA (glucosediamine) + Undecaprenyl phosphate-4-amino-4-deoxy-L-arabinose → 4-Amino-4-deoxy-L-arabinose modified core oligosaccharide lipid A (G. metallireducens, variant 2) + Undecaprenyl phosphate  (compartment p)

20. G. metallireducens core lipid A transport via ABC system (periplasm to extracellular)
   ATP C10H12N5O13P3 [cytosol] + 4-Amino-4-deoxy-L-arabinose modified core oligosaccharide lipid A (G. metallireducens, variant 2) [compartment p] + H2O [cytosol] → ADP C10H12N5O10P2 [cytosol] + 4-Amino-4-deoxy-L-arabinose modified core oligosaccharide lipid A (G. metallireducens, variant 2) [extracellular space] + H+ [cytosol] + Phosphate [cytosol]

21. Galactosyltransferase LPS O antigen biosynthesis
   Undecaprenyl phosphate + UDPgalactose → Undecaprenyl-diphosphate-galactose + UMP C9H11N2O9P  (cytosol)

22. Rhamnosyl transferase LPS O antigen biosynthesis
   DTDP-L-rhamnose + Undecaprenyl-diphosphate-galactose → DTDP C10H13N2O11P2 + H+ + Undecaprenyl-diphosphate-galactose-rhamnose  (cytosol)

23. Mannosyl transferase LPS O antigen biosynthesis
   GDP-D-mannose + Undecaprenyl-diphosphate-galactose-rhamnose → GDP C10H12N5O11P2 + H+ + Undecaprenyl-diphosphate-galactose-rhamnose-mannose  (cytosol)

24. Abequosyl transferase LPS O antigen biosynthesis
   CDP-abequose + Undecaprenyl-diphosphate-galactose-rhamnose-mannose → CDP C9H12N3O11P2 + H+ + Undecaprenyl-diphosphate-galactose-rhamnose-mannose-abequose  (cytosol)

25. Undecaprenyl diphosphate galactose rhamnose mannose abequose flippase cytoplasm to periplasm
   Undecaprenyl-diphosphate-galactose-rhamnose-mannose-abequose [cytosol] → Undecaprenyl-diphosphate-galactose-rhamnose-mannose-abequose [compartment p]

26. O antigen polymerase 1 periplasm
   2 Undecaprenyl-diphosphate-galactose-rhamnose-mannose-abequose → H+ + Undecaprenyl-diphosphate-O-antigene-2x + Undecaprenyl diphosphate  (compartment p)

27. O antigen polymerase 2 periplasm
   Undecaprenyl-diphosphate-O-antigene-2x + Undecaprenyl-diphosphate-galactose-rhamnose-mannose-abequose → H+ + Undecaprenyl-diphosphate-O-antigene-3x + Undecaprenyl diphosphate  (compartment p)

28. O antigen polymerase 3 periplasm
   Undecaprenyl-diphosphate-O-antigene-3x + Undecaprenyl-diphosphate-galactose-rhamnose-mannose-abequose → H+ + Undecaprenyl-diphosphate-O-antigene-4x + Undecaprenyl diphosphate  (compartment p)

29. O antigen polymerase 4 periplasm
   Undecaprenyl-diphosphate-O-antigene-4x + Undecaprenyl-diphosphate-galactose-rhamnose-mannose-abequose → H+ + Undecaprenyl-diphosphate-O-antigene-5x + Undecaprenyl diphosphate  (compartment p)

30. O antigen polymerase 5 periplasm
   Undecaprenyl-diphosphate-O-antigene-5x + Undecaprenyl-diphosphate-galactose-rhamnose-mannose-abequose → H+ + Undecaprenyl-diphosphate-O-antigene-6x + Undecaprenyl diphosphate  (compartment p)

31. O antigen polymerase 6 periplasm
   Undecaprenyl-diphosphate-O-antigene-6x + Undecaprenyl-diphosphate-galactose-rhamnose-mannose-abequose → H+ + Undecaprenyl-diphosphate-O-antigene-7x + Undecaprenyl diphosphate  (compartment p)

32. O antigen polymerase 7 periplasm
   Undecaprenyl-diphosphate-O-antigene-7x + Undecaprenyl-diphosphate-galactose-rhamnose-mannose-abequose → H+ + Undecaprenyl-diphosphate-O-antigene-8x + Undecaprenyl diphosphate  (compartment p)

33. O antigen polymerase 8 periplasm
   Undecaprenyl-diphosphate-O-antigene-8x + Undecaprenyl-diphosphate-galactose-rhamnose-mannose-abequose → H+ + Undecaprenyl-diphosphate-O-antigene-9x + Undecaprenyl diphosphate  (compartment p)

34. O antigen polymerase 9 periplasm
   Undecaprenyl-diphosphate-O-antigene-9x + Undecaprenyl-diphosphate-galactose-rhamnose-mannose-abequose → H+ + Undecaprenyl-diphosphate-O-antigene-10x + Undecaprenyl diphosphate  (compartment p)

35. O antigen polymerase 10 periplasm
   Undecaprenyl-diphosphate-O-antigene-10x + Undecaprenyl-diphosphate-galactose-rhamnose-mannose-abequose → H+ + Undecaprenyl-diphosphate-O-antigene-11x + Undecaprenyl diphosphate  (compartment p)

36. O antigen polymerase 11 periplasm
   Undecaprenyl-diphosphate-O-antigene-11x + Undecaprenyl-diphosphate-galactose-rhamnose-mannose-abequose → H+ + Undecaprenyl-diphosphate-O-antigene-12x + Undecaprenyl diphosphate  (compartment p)

37. O antigen polymerase 12 periplasm
   Undecaprenyl-diphosphate-O-antigene-12x + Undecaprenyl-diphosphate-galactose-rhamnose-mannose-abequose → H+ + Undecaprenyl-diphosphate-O-antigene-13x + Undecaprenyl diphosphate  (compartment p)

38. O antigen polymerase 13 periplasm
   Undecaprenyl-diphosphate-O-antigene-13x + Undecaprenyl-diphosphate-galactose-rhamnose-mannose-abequose → H+ + Undecaprenyl-diphosphate-O-antigene-14x + Undecaprenyl diphosphate  (compartment p)

39. O antigen polymerase 14 periplasm
   Undecaprenyl-diphosphate-O-antigene-14x + Undecaprenyl-diphosphate-galactose-rhamnose-mannose-abequose → H+ + Undecaprenyl-diphosphate-O-antigene-15x + Undecaprenyl diphosphate  (compartment p)

40. O antigen polymerase 15 periplasm
   Undecaprenyl-diphosphate-O-antigene-15x + Undecaprenyl-diphosphate-galactose-rhamnose-mannose-abequose → H+ + Undecaprenyl-diphosphate-O-antigene-16x + Undecaprenyl diphosphate  (compartment p)

41. O antigen polymerase 16 periplasm
   Undecaprenyl-diphosphate-O-antigene-16x + Undecaprenyl-diphosphate-galactose-rhamnose-mannose-abequose → H+ + Undecaprenyl-diphosphate-O-antigene-17x + Undecaprenyl diphosphate  (compartment p)

42. O antigen polymerase 17 periplasm
   Undecaprenyl-diphosphate-O-antigene-17x + Undecaprenyl-diphosphate-galactose-rhamnose-mannose-abequose → H+ + Undecaprenyl-diphosphate-O-antigene-18x + Undecaprenyl diphosphate  (compartment p)

43. O antigen polymerase 18 periplasm
   Undecaprenyl-diphosphate-O-antigene-18x + Undecaprenyl-diphosphate-galactose-rhamnose-mannose-abequose → H+ + Undecaprenyl-diphosphate-O-antigene-19x + Undecaprenyl diphosphate  (compartment p)

44. O antigen polymerase 19 periplasm
   Undecaprenyl-diphosphate-O-antigene-19x + Undecaprenyl-diphosphate-galactose-rhamnose-mannose-abequose → H+ + Undecaprenyl-diphosphate-O-antigene-20x + Undecaprenyl diphosphate  (compartment p)

45. O antigen x20 ligase periplasm
   Core oligosaccharide lipid A + Undecaprenyl-diphosphate-O-antigene-20x → O-antigen-x20-core-oligosaccharide-lipid-A + H+ + Undecaprenyl diphosphate  (compartment p)

46. O antigen x20 core oligosaccharide lipid A transport periplasm to extracellular
   O-antigen-x20-core-oligosaccharide-lipid-A [compartment p] → O-antigen-x20-core-oligosaccharide-lipid-A [extracellular space]

47. Enterobacterial common antigen x4 minimal O antigen ligase periplasm
   Core-oligosaccharide-lipid-A min + (enterobacterial common antigen)x4 undecaprenyl-diphosphate → Enterobacterial-common-antigen-x4-minimal core-oligosaccharide-lipid-A + H+ + Undecaprenyl diphosphate  (compartment p)

48. Enterobacterial common antigen x4 minimal core oligosaccharide lipid A transport periplasm to extracellular
   Enterobacterial-common-antigen-x4-minimal core-oligosaccharide-lipid-A [compartment p] → Enterobacterial-common-antigen-x4-minimal core-oligosaccharide-lipid-A [extracellular space]

49. Enterobacterial common antigen polymerase (periplasm)
   2 Undecaprenyl-diphospho N-acetylglucosamine-N-acetylmannosaminuronate-N-acetamido-4,6-dideoxy-D-galactose → (enterobacterial common antigen)x2 undecaprenyl-diphosphate + H+ + Undecaprenyl diphosphate  (compartment p)

50. UDP-N-acetylglucosamine acyltransferase, EC 2.3.1.129
   (R)-3-Hydroxytetradecanoyl-[acyl-carrier protein] + UDP-N-acetyl-D-glucosamine → Acyl carrier protein + UDP-3-O-(3-hydroxytetradecanoyl)-N-acetylglucosamine  (cytosol)

51. UDP-3-O-acetylglucosamine deacetylase, EC 3.5.1.108
   H2O + UDP-3-O-(3-hydroxytetradecanoyl)-N-acetylglucosamine → Acetate + UDP-3-O-(3-hydroxytetradecanoyl)-D-glucosamine  (cytosol)

52. UDP-3-O-(3-hydroxymyristoyl)glucosamine acyltransferase, EC 2.3.1.191
   (R)-3-Hydroxytetradecanoyl-[acyl-carrier protein] + UDP-3-O-(3-hydroxytetradecanoyl)-D-glucosamine → Acyl carrier protein + H+ + UDP-2,3-bis(3-hydroxytetradecanoyl)glucosamine  (cytosol)

53. UDP-sugar hydrolase, EC 3.6.1.54
   H2O + UDP-2,3-bis(3-hydroxytetradecanoyl)glucosamine → 2 H+ + 2,3-Bis(3-hydroxytetradecanoyl)-beta-D-glucosaminyl 1-phosphate + UMP C9H11N2O9P  (cytosol)

54. Lipid A disaccaride synthase, EC 2.4.1.182
   2,3-Bis(3-hydroxytetradecanoyl)-beta-D-glucosaminyl 1-phosphate + UDP-2,3-bis(3-hydroxytetradecanoyl)glucosamine → H+ + Lipid A Disaccharide + UDP C9H11N2O12P2  (cytosol)

55. Tetraacyldisaccharide 4'kinase, EC 2.7.1.130
   ATP C10H12N5O13P3 + Lipid A Disaccharide → ADP C10H12N5O10P2 + H+ + 2,3,2'3'-Tetrakis(beta-hydroxymyristoyl)-D-glucosaminyl-1,6-beta-D-glucosamine 1,4'-bisphosphate  (cytosol)

56. 3-deoxy-D-manno-octulosonic acid transferase, EC 2.4.99.12
   CMP-3-deoxy-D-manno-octulosonate + 2,3,2'3'-Tetrakis(beta-hydroxymyristoyl)-D-glucosaminyl-1,6-beta-D-glucosamine 1,4'-bisphosphate → CMP C9H12N3O8P + H+ + KDO-lipid IV(A)  (cytosol)

57. 3-deoxy-D-manno-octulosonic acid transferase, EC 2.4.99.13
   CMP-3-deoxy-D-manno-octulosonate + KDO-lipid IV(A) → CMP C9H12N3O8P + H+ + KDO(2)-lipid IV(A)  (cytosol)

58. Endotoxin Synthesis (lauroyl transferase), EC 2.3.1.241
   Dodecanoyl-ACP (n-C12:0ACP) + KDO(2)-lipid IV(A) → Acyl carrier protein + KDO(2)-lipid IV(A) with laurate  (cytosol)

59. Endotoxin Synthesis (myristoyl transferase), EC 2.3.1.243
   KDO(2)-lipid IV(A) with laurate + Myristoyl-ACP (n-C14:0ACP) → Acyl carrier protein + KDO(2)-lipid (A)  (cytosol)

60. Lipid A transport via ABC system (periplasm)
   ATP C10H12N5O13P3 [cytosol] + H2O [cytosol] + KDO(2)-lipid (A) [cytosol] → ADP C10H12N5O10P2 [cytosol] + H+ [cytosol] + KDO(2)-lipid (A) [compartment p] + Phosphate [cytosol]

61. Phosphoethanolamine transferase (c-C16:1)
   KDO(2)-lipid (A) + Phosphatidylethanolamine (dioctadec-11-enoyl, n-C18:1) → 1,2-Diacyl-sn-glycerol (dioctadec-11-enoyl, n-C18:1) + Phosphoethanolamine KDO(2)-lipid (A)  (compartment p)

62. Phosphoethanolamine lipid A transport via vector (periplasm to extracellular)
   Phosphoethanolamine KDO(2)-lipid (A) [compartment p] → Phosphoethanolamine KDO(2)-lipid (A) [extracellular space]

63. Phosphoethanolamine lipid A transport via ABC system (periplasm to extracellular)
   ATP C10H12N5O13P3 [cytosol] + Phosphoethanolamine KDO(2)-lipid (A) [compartment p] + H2O [cytosol] → ADP C10H12N5O10P2 [cytosol] + Phosphoethanolamine KDO(2)-lipid (A) [extracellular space] + H+ [cytosol] + Phosphate [cytosol]

64. Lipid A transport via vector (periplasm to extracellular)
   KDO(2)-lipid (A) [compartment p] → KDO(2)-lipid (A) [extracellular space]

65. Lipid A:hexadecanoate transferase (n-C16:0) (extracellular membrane)
   H+ + Hexadecanoate (n-C16:0) + KDO(2)-lipid (A) → H2O + Hepta-acylated KDO(2)-lipid (A)  (extracellular space)

66. Lipid A 3-O-deacetylase (n-C14:0) (extracellular membrane)
   H2O + KDO(2)-lipid (A) → 3-hydroxy tetradecanoate (n-C14:0) + H+ + KDO(2)-lipid (B)  (extracellular space)

67. Lipid A transport via ABC system (periplasm to extracellular)
   ATP C10H12N5O13P3 [cytosol] + H2O [cytosol] + KDO(2)-lipid (A) [compartment p] → ADP C10H12N5O10P2 [cytosol] + H+ [cytosol] + KDO(2)-lipid (A) [extracellular space] + Phosphate [cytosol]

68. Phosphoethanolamine transferase (c-C16:1)
   KDO(2)-lipid (A) + Phosphatidylethanolamine (dihexadec-9enoyl, n-C16:1) → 1,2-Diacyl-sn-glycerol (dihexadec-9-enoyl, n-C16:1) + Phosphoethanolamine KDO(2)-lipid (A)  (compartment p)

69. Heptosyltransferase I (LPS core synthesis), EC 2.4
   ADP-L-glycero-D-manno-heptose + KDO(2)-lipid (A) → ADP C10H12N5O10P2 + H+ + Heptosyl-kdo2-lipidA  (cytosol)

70. Heptosyltransferase II (LPS core synthesis), EC 2
   ADP-L-glycero-D-manno-heptose + Heptosyl-kdo2-lipidA → ADP C10H12N5O10P2 + H+ + Heptosyl-heptosyl-kdo2-lipidA  (cytosol)

71. LPS heptose kinase I (LPS core synthesis)
   ATP C10H12N5O13P3 + Heptosyl-heptosyl-kdo2-lipidA → ADP C10H12N5O10P2 + H+ + Phospho-heptosyl-heptosyl-kdo2-lipidA  (cytosol)

72. Heptosyltransferase III (LPS core synthesis)
   ADP-L-glycero-D-manno-heptose + Phospho-heptosyl-heptosyl-kdo2-lipidA → ADP C10H12N5O10P2 + H+ + Heptosyl-phospho-heptosyl-heptosyl-kdo2-lipidA  (cytosol)

73. LPS heptose kinase II (LPS core synthesis)
   ATP C10H12N5O13P3 + Heptosyl-phospho-heptosyl-heptosyl-kdo2-lipidA → ADP C10H12N5O10P2 + H+ + Phospho-heptosyl-phospho-heptosyl-heptosyl-kdo2-lipidA  (cytosol)

74. 3-deoxy-D-manno-octulosonic acid transferase III (LPS core biosynthesis)
   CMP-3-deoxy-D-manno-octulosonate + Phospho-heptosyl-phospho-heptosyl-heptosyl-kdo2-lipidA → CMP C9H12N3O8P + H+ + Kdo-phospho-heptosyl-phospho-heptosyl-heptosyl-kdo2-lipidA  (cytosol)

75. Rhamnosyltransferase I (LPS core biosynthesis)
   DTDP-L-rhamnose + Kdo-phospho-heptosyl-phospho-heptosyl-heptosyl-kdo2-lipidA → DTDP C10H13N2O11P2 + H+ + Inner core oligosaccharide lipid A (E coli)  (cytosol)

76. Glucosyltransferase I (LPS core synthesis)
   Inner core oligosaccharide lipid A (E coli) + UDPglucose → Glucosyl-inner core oligosaccharide lipid A + H+ + UDP C9H11N2O12P2  (cytosol)

77. Galactosyltransferase I (LPS core synthesis)
   Glucosyl-inner core oligosaccharide lipid A + UDPglucose → Galactosyl-glucosyl-inner core oligosaccharide lipid A + H+ + UDP C9H11N2O12P2  (cytosol)

78. Glucosyltransferase II (LPS core synthesis)
   Galactosyl-glucosyl-inner core oligosaccharide lipid A + UDPglucose → Glucosyl-galactosyl-glucosyl-inner core oligosaccharide lipid A + H+ + UDP C9H11N2O12P2  (cytosol)

79. Glucosyltransferase III (LPS core synthesis)
   Glucosyl-galactosyl-glucosyl-inner core oligosaccharide lipid A + UDPglucose → Glucosyl-glucosyl-galactosyl-glucosyl-inner core oligosaccharide lipid A + H+ + UDP C9H11N2O12P2  (cytosol)

80. Heptosyltransferase IV (LPS core synthesis), EC 2.4.1.56
   ADP-L-glycero-D-manno-heptose + Glucosyl-glucosyl-galactosyl-glucosyl-inner core oligosaccharide lipid A → ADP C10H12N5O10P2 + Core oligosaccharide lipid A + H+  (cytosol)

81. Core oligosaccharide lipid A transport via ABC system (periplasm)
   ATP C10H12N5O13P3 [cytosol] + Core oligosaccharide lipid A [cytosol] + H2O [cytosol] → ADP C10H12N5O10P2 [cytosol] + Core oligosaccharide lipid A [compartment p] + H+ [cytosol] + Phosphate [cytosol]

82. Core oligosaccharide lipid A transport via ABC system (periplasm to extracellular)
   ATP C10H12N5O13P3 [cytosol] + Core oligosaccharide lipid A [compartment p] + H2O [cytosol] → ADP C10H12N5O10P2 [cytosol] + Core oligosaccharide lipid A [extracellular space] + H+ [cytosol] + Phosphate [cytosol]

83. Core oligosaccharide lipid A:hexadecanoate transferase (n-C16:0) (extracellular membrane)
   Core oligosaccharide lipid A + H+ + Hexadecanoate (n-C16:0) → H2O + Hepta-acylated core oligosaccharide lipid A (E. coli)  (extracellular space)

84. O16 anitgen (x4) ligase (periplasm)
   Core oligosaccharide lipid A + (O16 antigen)x4 undecaprenyl diphosphate → H+ + (O16 antigen)x4 core oligosaccharide lipid A + Undecaprenyl diphosphate  (compartment p)

85. O16 antigen (x4) core oligosaccharide lipid A transport via ABC system (periplasm to extracellular)
   ATP C10H12N5O13P3 [cytosol] + H2O [cytosol] + (O16 antigen)x4 core oligosaccharide lipid A [compartment p] → ADP C10H12N5O10P2 [cytosol] + H+ [cytosol] + (O16 antigen)x4 core oligosaccharide lipid A [extracellular space] + Phosphate [cytosol]

86. O16 antigen (x4) core oligosaccharide lipid A transport (periplasm to extracellular)
   (O16 antigen)x4 core oligosaccharide lipid A [compartment p] → (O16 antigen)x4 core oligosaccharide lipid A [extracellular space]

87. Core oligosaccharide lipid A transport via vector (periplasm to extracellular)
   Core oligosaccharide lipid A [compartment p] → Core oligosaccharide lipid A [extracellular space]

88. LPS heptose kinase II  LPS core synthesis
   ATP C10H12N5O13P3 + Heptosyl-phospho-heptosyl-heptosyl-kdo2-lipidA → ADP C10H12N5O10P2 + H+ + R1 inner core oligosaccharide lipid A E coli C131H210N2O63P4  (cytosol)

89. 3 deoxy D manno octulosonic acid transferase III LPS core biosynthesis minimal
   CMP-3-deoxy-D-manno-octulosonate + Heptosyl-phospho-heptosyl-heptosyl-kdo2-lipidA → CMP C9H12N3O8P + H+ + Inner-core-oligosaccharide-lipid-A-E-coli min  (cytosol)

90. Glucosyltransferase I LPS core synthesis min
   Inner-core-oligosaccharide-lipid-A-E-coli min + UDPglucose → Glucosyl-inner-core-oligosaccharide-lipid-A min + H+ + UDP C9H11N2O12P2  (cytosol)

91. Galactosyltransferase I LPS core synthesis min
   Glucosyl-inner-core-oligosaccharide-lipid-A min + UDPglucose → Galactosyl-glucosyl-inner-core-oligosaccharide-lipid-A min + H+ + UDP C9H11N2O12P2  (cytosol)

92. Glucosyltransferase II LPS core synthesis min
   Galactosyl-glucosyl-inner-core-oligosaccharide-lipid-A min + UDPglucose → Glucosyl-galactosyl-glucosyl-inner-core-oligosaccharide-lipid-A min + H+ + UDP C9H11N2O12P2  (cytosol)

93. Glucosyltransferase III LPS core synthesis min
   Glucosyl-galactosyl-glucosyl-inner-core-oligosaccharide-lipid-A min + UDPglucose → Glucosyl-glucosyl-galactosyl-glucosyl-inner-core-oligosaccharide-lipid-A min + H+ + UDP C9H11N2O12P2  (cytosol)

94. Heptosyltransferase IV LPS core synthesis min
   ADP-L-glycero-D-manno-heptose + Glucosyl-glucosyl-galactosyl-glucosyl-inner-core-oligosaccharide-lipid-A min → ADP C10H12N5O10P2 + Core-oligosaccharide-lipid-A min + H+  (cytosol)

95. Core oligosaccharide lipid A transport via ABC system periplasm min
   ATP C10H12N5O13P3 [cytosol] + Core-oligosaccharide-lipid-A min [cytosol] + H2O [cytosol] → ADP C10H12N5O10P2 [cytosol] + Core-oligosaccharide-lipid-A min [compartment p] + H+ [cytosol] + Phosphate [cytosol]

96. Core oligosaccharide lipid A transport via vector periplasm to extracellular min
   Core-oligosaccharide-lipid-A min [compartment p] → Core-oligosaccharide-lipid-A min [extracellular space]

97. Glucosyltransferase (LPS core synthesis) (glucosyl-(1->4Hep1)-heptosyl-(1->3)-heptosyl-(1->5)-kdo2-lipidA)
   Heptosyl-heptosyl-kdo2-lipidA + UDPglucose → Glucosyl-heptosyl-heptosyl-kdo2-lipidA + H+ + UDP C9H11N2O12P2  (cytosol)

98. Heptosyltransferase (LPS core synthesis) (heptosyl-(1->3Hep2)-glucosyl-(1->4Hep1)-heptosyl-(1->3)-heptosyl-(1->5)-kdo2-lipidA)
   ADP-L-glycero-D-manno-heptose + Glucosyl-heptosyl-heptosyl-kdo2-lipidA → ADP C10H12N5O10P2 + H+ + Heptosyl-glucosyl-heptosyl-heptosyl-kdo2-lipidA  (cytosol)

99. Geobacter metallireucens modelified lipid A transport via ABC system (periplasm)
   ATP C10H12N5O13P3 [cytosol] + H2O [cytosol] + Heptosyl-glucosyl-heptosyl-heptosyl-kdo2-lipidA [cytosol] → ADP C10H12N5O10P2 [cytosol] + H+ [cytosol] + Heptosyl-glucosyl-heptosyl-heptosyl-kdo2-lipidA [compartment p] + Phosphate [cytosol]

100. Endotoxin Synthesis (palmitoleoyl ACP)
   Cis-hexadec-9-enoyl-[acyl-carrier protein] (n-C16:1) + KDO(2)-lipid IV(A) → Acyl carrier protein + KDO(2)-lipid IV(A) with palmitoleoyl  (cytosol)

101. Endotoxin Synthesis (myristoyl transferase)
   KDO(2)-lipid IV(A) with palmitoleoyl + Myristoyl-ACP (n-C14:0ACP) → Acyl carrier protein + Cold adapted KDO(2)-lipid (A)  (cytosol)

102. Lipid (cold) A transport via ABC system (periplasm)
   ATP C10H12N5O13P3 [cytosol] + H2O [cytosol] + Cold adapted KDO(2)-lipid (A) [cytosol] → ADP C10H12N5O10P2 [cytosol] + H+ [cytosol] + Cold adapted KDO(2)-lipid (A) [compartment p] + Phosphate [cytosol]

103. Cold lipid A transport via ABC system (periplasm to extracellular)
   ATP C10H12N5O13P3 [cytosol] + H2O [cytosol] + Cold adapted KDO(2)-lipid (A) [compartment p] → ADP C10H12N5O10P2 [cytosol] + H+ [cytosol] + Cold adapted KDO(2)-lipid (A) [extracellular space] + Phosphate [cytosol]

104. Cold lipid A transport via vector (periplasm to extracellular)
   Cold adapted KDO(2)-lipid (A) [compartment p] → Cold adapted KDO(2)-lipid (A) [extracellular space]

105. KO-KDO tetra-acyl lipid A synthesis from KDO2 tetra-acyl lipid A
   2-Oxoglutarate + KDO(2)-lipid IV(A) + O2 → CO2 + KO-KDO-LIPID A + Succinate  (cytosol)

106. Glucosyltransferase I LPS R1 core synthesis
   R1 glucosyl inner core oligosaccharide lipid A with laurate C135H216N2O68P4 + UDPglucose → R1 glucosyl glucosyl inner core oligosaccharide lipid A with laurate C141H226N2O73P4 + H+ + UDP C9H11N2O12P2  (cytosol)

107. Galactosyltransferase I  LPS R1 core synthesis
   R1 glucosyl glucosyl glucosyl inner core oligosaccharide lipid A C149H240N2O78P4 + UDPgalactose → R1 galactosyl glucosyl glucosyl glucosyl inner core oligosaccharide lipid A C155H250N2O83P4 + H+ + UDP C9H11N2O12P2  (cytosol)

108. Galactosyltransferase II  LPS R1 core synthesis
   R1 galactosyl glucosyl glucosyl glucosyl inner core oligosaccharide lipid A C155H250N2O83P4 + UDPgalactose → Core oligosaccharide lipid A + H+ + UDP C9H11N2O12P2  (cytosol)

109. UDP-N-acetylglucosamine 3-dehydrogenase, NAD-dependent
   NAD+ + UDP-N-acetyl-D-glucosamine → H+ + NADH + UDP-2-acetamido-2-deoxy-alpha-D-ribo-hexopyranos-3-ulose  (cytosol)

110. UDP-2-acetamido-2-deoxy-alpha-D-ribo-hexopyranos-3-ulose 3-aminotransferase
   L-Glutamate + UDP-2-acetamido-2-deoxy-alpha-D-ribo-hexopyranos-3-ulose → 2-Oxoglutarate + UDP-2-N-acetylglucose-2,3-diamine  (cytosol)

111. KO-KDO penta-acyl lipid A synthesis from KDO2 penta-acyl lipid A
   2-Oxoglutarate + KDO2-(lauroyl)-lipid4 + O2 → CO2 + KO-KDO-pentaacyl-lipid4 + Succinate  (cytosol)

112. UDP-2-N-acetylglucose-2,3-diamine acyltransferase
   (R)-3-Hydroxytetradecanoyl-[acyl-carrier protein] + UDP-2-N-acetylglucose-2,3-diamine → Acyl carrier protein + H+ + UDP-3-N-(3-hydroxytetradecanoyl)-2-N-acetylglucosediamine  (cytosol)

113. UDP-3-N-2-N-acetylglucosediamine deacetylase
   H2O + UDP-3-N-(3-hydroxytetradecanoyl)-2-N-acetylglucosediamine → Acetate + UDP-3-N-(3-hydroxytetradecanoyl)-glucose-2,3-diamine  (cytosol)

114. UDP-3-N-(3-hydroxymyristoyl)glucosediamine 2-N-acyltransferase
   (R)-3-Hydroxytetradecanoyl-[acyl-carrier protein] + UDP-3-N-(3-hydroxytetradecanoyl)-glucose-2,3-diamine → Acyl carrier protein + H+ + UDP-2,3-bis(3-hydroxytetradecanoyl)glucosediamine  (cytosol)

115. Lipid A disaccaride synthase (glucosediaminyl)
   2,3-Bis(3-hydroxytetradecanoyl)-beta-D-glucosediamine 1-phosphate + UDP-2,3-bis(3-hydroxytetradecanoyl)glucosediamine → H+ + Lipid A Disaccharide (glucosediaminyl) + UDP C9H11N2O12P2  (cytosol)

116. Tetraacyldisaccharide 4'kinase (glucosediaminyl)
   ATP C10H12N5O13P3 + Lipid A Disaccharide (glucosediaminyl) → ADP C10H12N5O10P2 + H+ + 2,3,2'3'-Tetrakis(beta-hydroxymyristoyl)-D-glucosaminyl-1,6-beta-D-glucosediaminyl 1,4'-bisphosphate  (cytosol)

117. 3-deoxy-D-manno-octulosonic acid transferase (glucosediaminyl)
   CMP-3-deoxy-D-manno-octulosonate + 2,3,2'3'-Tetrakis(beta-hydroxymyristoyl)-D-glucosaminyl-1,6-beta-D-glucosediaminyl 1,4'-bisphosphate → CMP C9H12N3O8P + H+ + KDO-lipid IV(A) (glucosediaminyl)  (cytosol)

118. 3-deoxy-D-manno-octulosonic acid transferase (glucosediaminyl)
   CMP-3-deoxy-D-manno-octulosonate + KDO-lipid IV(A) (glucosediaminyl) → CMP C9H12N3O8P + H+ + KDO(2)-lipid IV(A) (glucosediaminyl)  (cytosol)

119. Endotoxin Synthesis (lauroyl transferase) (glucosediaminyl)
   Dodecanoyl-ACP (n-C12:0ACP) + KDO(2)-lipid IV(A) (glucosediaminyl) → Acyl carrier protein + KDO(2)-lipid IV(A) with laurate (glucosediaminyl)  (cytosol)

120. Endotoxin Synthesis (myristoyl transferase) (glucosediaminyl)
   KDO(2)-lipid IV(A) with laurate (glucosediaminyl) + Myristoyl-ACP (n-C14:0ACP) → Acyl carrier protein + KDO(2)-lipid (A) (glucosediaminyl)  (cytosol)

121. Heptosyltransferase I (LPS core synthesis) (glucosediaminyl)
   ADP-L-glycero-D-manno-heptose + KDO(2)-lipid (A) (glucosediaminyl) → ADP C10H12N5O10P2 + H+ + Heptosyl-kdo2-lipidA (glucosediaminyl)  (cytosol)

122. Heptosyltransferase II (LPS core synthesis) (glucosediaminyl)
   ADP-L-glycero-D-manno-heptose + Heptosyl-kdo2-lipidA (glucosediaminyl) → ADP C10H12N5O10P2 + H+ + Heptosyl-heptosyl-kdo2-lipidA (glucosediaminyl)  (cytosol)

123. Glucosyltransferase (LPS core synthesis) (glucosediamine) (glucosyl-(1->4Hep1)-heptosyl-(1->3)-heptosyl-(1->5)-kdo2-lipidA)
   Heptosyl-heptosyl-kdo2-lipidA (glucosediaminyl) + UDPglucose → Glucosyl-heptosyl-heptosyl-kdo2-lipidA (glucosediamine) + H+ + UDP C9H11N2O12P2  (cytosol)

124. Heptosyltransferase (LPS core synthesis) (glucosediamine) (heptosyl-(1->3Hep2)-glucosyl-(1->4Hep1)-heptosyl-(1->3)-heptosyl-(1->5)-kdo2-lipidA)
   ADP-L-glycero-D-manno-heptose + Glucosyl-heptosyl-heptosyl-kdo2-lipidA (glucosediamine) → ADP C10H12N5O10P2 + H+ + Heptosyl-glucosyl-heptosyl-heptosyl-kdo2-lipidA (glucosediamine)  (cytosol)

125. Geobacter metallireucens modelified lipid A transport via ABC system (periplasm)
   ATP C10H12N5O13P3 [cytosol] + H2O [cytosol] + Heptosyl-glucosyl-heptosyl-heptosyl-kdo2-lipidA (glucosediamine) [cytosol] → ADP C10H12N5O10P2 [cytosol] + H+ [cytosol] + Heptosyl-glucosyl-heptosyl-heptosyl-kdo2-lipidA (glucosediamine) [compartment p] + Phosphate [cytosol]

126. UDP-N-2,N-3-di-(3-hydroxyacyl)glucosediamine pyrophosphatase
   H2O + UDP-2,3-bis(3-hydroxytetradecanoyl)glucosediamine → 2 H+ + 2,3-Bis(3-hydroxytetradecanoyl)-beta-D-glucosediamine 1-phosphate + UMP C9H11N2O9P  (cytosol)

127. KDO(2)-lipid IV A transport via ABC system (periplasm to extracellular)
   ATP C10H12N5O13P3 [cytosol] + H2O [cytosol] + KDO(2)-lipid IV(A) [compartment p] → ADP C10H12N5O10P2 [cytosol] + H+ [cytosol] + KDO(2)-lipid IV(A) [extracellular space] + Phosphate [cytosol]

128. KDO(2)-Lipid IV(A) 3-O-deacetylase (n-C14:0) (extracellular membrane)
   H2O + KDO(2)-lipid IV(A) → 3-hydroxy tetradecanoate (n-C14:0) + H+ + KDO(2)-lipid IV(B)  (extracellular space)

129. 3-deoxy -D-manno-octulosonic -acid 8-phosphate synthase, EC 2.5.1.55
   D-Arabinose 5-phosphate + H2O + Phosphoenolpyruvate → 3-Deoxy-D-manno-octulosonate 8-phosphate + Phosphate  (cytosol)

130. 3-deoxy-manno-octulosonate-8-phosphatase, EC 3.1.3.45
   H2O + 3-Deoxy-D-manno-octulosonate 8-phosphate → 3-Deoxy-D-manno-2-octulosonate + Phosphate  (cytosol)

131. 3-deoxy-manno-octulosonate cytidylyltransferase, EC 2.7.7.38
   CTP C9H12N3O14P3 + 3-Deoxy-D-manno-2-octulosonate → CMP-3-deoxy-D-manno-octulosonate + Diphosphate  (cytosol)

132. Rhamanosyl-N-acetylglucosamyl-undecaprenyl diphosphate O-acetyltransferase (LPS O16 antigen biosynthesis)
   Acetyl-CoA + Rhamanosyl-N-acetylglucosamyl-undecaprenyl diphosphate → O-acetyl-rhamanosyl-N-acetylglucosamyl-undecaprenyl diphosphate + CoA  (cytosol)

133. Glucosyltransferase I (LPS O16 antigen biosynthesis)
   O-acetyl-rhamanosyl-N-acetylglucosamyl-undecaprenyl diphosphate + UDPglucose → Glucosyl-O-acetyl-rhamanosyl-N-acetylglucosamyl-undecaprenyl diphosphate + H+ + UDP C9H11N2O12P2  (cytosol)

134. Galactofuranosyltransferase (LPS O16 antigen biosynthesis)
   Glucosyl-O-acetyl-rhamanosyl-N-acetylglucosamyl-undecaprenyl diphosphate + UDP-D-galacto-1,4-furanose → Galactofuranosyl-glucosyl-O-acetyl-rhamanosyl-N-acetylglucosamyl-undecaprenyl diphosphate + H+ + UDP C9H11N2O12P2  (cytosol)

135. Glucosyltransferase II (LPS O16 antigen biosynthesis)
   Galactofuranosyl-glucosyl-O-acetyl-rhamanosyl-N-acetylglucosamyl-undecaprenyl diphosphate + UDPglucose → H+ + O16 antigen undecaprenyl diphosphate + UDP C9H11N2O12P2  (cytosol)

136. O16 antigen (flippase, cytoplasm to periplasm)
   O16 antigen undecaprenyl diphosphate [cytosol] → O16 antigen undecaprenyl diphosphate [compartment p]

137. O16 antigen polymerase (periplasm)
   2 O16 antigen undecaprenyl diphosphate → H+ + (O16 antigen)x2 undecaprenyl diphosphate + Undecaprenyl diphosphate  (compartment p)

138. O16 antigen polymerase (periplasm)
   (O16 antigen)x2 undecaprenyl diphosphate + O16 antigen undecaprenyl diphosphate → H+ + (O16 antigen)x3 undecaprenyl diphosphate + Undecaprenyl diphosphate  (compartment p)

139. O16 antigen polymerase (periplasm)
   (O16 antigen)x3 undecaprenyl diphosphate + O16 antigen undecaprenyl diphosphate → H+ + (O16 antigen)x4 undecaprenyl diphosphate + Undecaprenyl diphosphate  (compartment p)

140. Sedoheptulose 7-phosphate isomerase, EC 5.3.1.28
   Sedoheptulose 7-phosphate → D-Glycero-D-manno-heptose 7-phosphate  (cytosol)

141. D-glycero-D-manno-heptose 7-phosphate kinase
   ATP C10H12N5O13P3 + D-Glycero-D-manno-heptose 7-phosphate → ADP C10H12N5O10P2 + D-Glycero-D-manno-heptose 1,7-bisphosphate + H+  (cytosol)

142. D-glycero-D-manno-heptose 1,7-bisphosphate phosphatase
   D-Glycero-D-manno-heptose 1,7-bisphosphate + H2O → D-Glycero-D-manno-heptose 1-phosphate + Phosphate  (cytosol)

143. D-glycero-D-manno-hepose 1-phosphate adenyltransferase, EC 2.7.7.70
   ATP C10H12N5O13P3 + D-Glycero-D-manno-heptose 1-phosphate + H+ → ADP-D-glycero-D-manno-heptose + Diphosphate  (cytosol)

144. ADP-D-glycero-D-manno-heptose epimerase, EC 5.1.3.20
   ADP-D-glycero-D-manno-heptose → ADP-L-glycero-D-manno-heptose  (cytosol)

145. Galactosyltransferase I  LPS R1 core synthesis
   R1 glucosyl glucosyl glucosyl inner core oligosaccharide lipid A with laurate C147H236N2O78P4 + UDPgalactose → R1 galactosyl glucosyl glucosyl glucosyl inner core oligosaccharide lipid A with laurate C153H246N2O83P4 + H+ + UDP C9H11N2O12P2  (cytosol)

146. Galactosyltransferase II  LPS R1 core synthesis
   R1 galactosyl glucosyl glucosyl glucosyl inner core oligosaccharide lipid A with laurate C153H246N2O83P4 + UDPgalactose → Core oligosaccharide lipid A with laurate C159H256N2O88P4 + H+ + UDP C9H11N2O12P2  (cytosol)

147. LPS heptose kinase II  LPS core synthesis
   ATP C10H12N5O13P3 + Heptosyl phospho heptosyl heptosyl kdo2 lipidA with laurate C122H195N2O54P3 → ADP C10H12N5O10P2 + H+ + R1 inner core oligosaccharide lipid A E coli with laurate C129H206N2O63P4  (cytosol)

148. Glucosyltransferase I LPS R1 core synthesis
   R1 glucosyl inner core oligosaccharide lipid A C137H220N2O68P4 + UDPglucose → R1 glucosyl glucosyl inner core oligosaccharide lipid A C143H230N2O73P4 + H+ + UDP C9H11N2O12P2  (cytosol)

149. UDP-galacturonate 4-epimerase
   NAD+ + UDPgalacturonate → 2 H+ + NADH + UDP-D-glucuronate  (cytosol)

150. UDP-glucuronate C-4'' decarboxylase, EC 1.1.1.305
   NAD+ + UDP-D-glucuronate → CO2 + NADH + UDP-4-keto-pyranose  (cytosol)

151. UDP-4''-ketopentose:UDP-4-amino-4-deoxy-L-arabinose aminotransferase, EC 2.6.1.87
   L-Glutamate + UDP-4-keto-pyranose → 2-Oxoglutarate + Uridine 5''-diphospho-{beta}-4-deoxy-4-amino-L-arabinose  (cytosol)

152. UDP-L-Ara4N formyltransferase, EC 2.1.2.13
   10-Formyltetrahydrofolate + Uridine 5''-diphospho-{beta}-4-deoxy-4-amino-L-arabinose → H+ + 5,6,7,8-Tetrahydrofolate + Uridine 5''-diphospho-{beta}-4-deoxy-4-formamido-L-arabinose  (cytosol)

153. 3-hydroxybenzoyl-CoA thioesterase
   3-hydroxybenzoyl-CoA + H2O → 3-Hydroxybenzoate + CoA  (cytosol)

154. Phosphoethanolamine lipid IVa transport via vector periplasm to extracellular
   Periplasmic lipid A binding protein + 1' Phosphoethanolamin lipidIVa C70H132N3O26P3 → 1' Phosphoethanolamin lipidIVa C70H132N3O26P3  (compartment p)

155. Phosphoethanolamine lipid IVa transport via vector periplasm to extracellular
   1' Phosphoethanolamin lipidIVa C70H132N3O26P3 [compartment p] → Periplasmic lipid A binding protein [compartment p] + 1' Phosphoethanolamin lipidIVa C70H132N3O26P3 [extracellular space]